Sulfur metabolism in Shigella flexneri 2a str 301
Subsystem of EMBL GEMs Shigella flexneri 2a str 301, a genome-scale metabolic model of Shigella flexneri 2a str 301. It holds 3 reactions and 4 genes.
The model file names no subsystems; reactions are grouped by the subsystem or pathway that their identifiers have in BiGG, VMH, KEGG or MetaCyc, so a group may be only a fragment of its pathway.

reaction | equation | compartment | EC | gene rule | PMID
Aminoacetaldehyde oxidation | Aminoacetaldehyde + H2O + NAD+ → Glycine + 2 H+ + NADH | cytosol | - | NP_708434.2 or NP_709366.2 | -
Thiosulfate Reductase | 2 Reduced glutathione + Thiosulfate ⇌ Oxidized glutathione + Hydrogen sulfide + Sulfite | cytosol | 2.8.1.3 | - | -
Sulfite reductase (NADPH2) | 5 H+ + 3 NADPH + Sulfite → 3 H2O + Hydrogen sulfide + 3 NADP+ | cytosol | 1.8.1.2 | NP_708561.1 and NP_708562.1 | -

Genes: NP_708434.2, NP_709366.2, NP_708561.1, NP_708562.1